AGORA2 Staphylococcus aureus M1103: Pentose phosphate pathway
Organism: Staphylococcus aureus M1103
20 reactions and 19 genes.

1. Deoxyribokinase (DRBK), EC 2.7.1.15
   ATP + 2-deoxy-D-ribose => 2-deoxy-D-ribose 5-phosphate(2-) + ADP + proton  (cytosol)
   Genes: U5S_RS09305

2. 2-Deoxy-D-ribose-5-phosphate acetaldehyde-lyase (DRPAr), EC 4.1.2.4
   2-deoxy-D-ribose 5-phosphate(2-) <=> Acetaldehyde + Glyceraldehyde 3-phosphate  (cytosol)
   Genes: U5S_RS08665 or U5S_RS05215

3. Transaldolase (TALA), EC 2.2.1.2
   Glyceraldehyde 3-phosphate + Sedoheptulose 7-phosphate <=> D-Erythrose 4-phosphate + D-Fructose 6-phosphate  (cytosol)
   Genes: 1158469.3.2586_41.peg

4. Sedoheptulose 1,7-bisphosphate D-glyceraldehyde-3-phosphate-lyase (FBA3), EC 4.1.2.13
   Sedoheptulose 1,7-bisphosphate <=> Dihydroxyacetone phosphate + D-Erythrose 4-phosphate  (cytosol)
   Genes: U5S_RS05155 or U5S_RS07510

5. Transketolase (TKT2), EC 2.2.1.1
   D-Erythrose 4-phosphate + D-xylulose 5-phosphate(2-) <=> D-Fructose 6-phosphate + Glyceraldehyde 3-phosphate  (cytosol)
   Genes: 1158469.3.2098_42.peg

6. Transketolase (TKT1), EC 2.2.1.1
   alpha-D-Ribose 5-phosphate + D-xylulose 5-phosphate(2-) <=> Glyceraldehyde 3-phosphate + Sedoheptulose 7-phosphate  (cytosol)
   Genes: 1158469.3.2098_42.peg

7. ATPSedoheptulose 7-phosphate 1-phosphotransferase (PFK_3), EC 2.7.1.11
   ATP + Sedoheptulose 7-phosphate => ADP + proton + Sedoheptulose 1,7-bisphosphate  (cytosol)
   Genes: U5S_RS16550

8. 2-Deoxy-D-Ribose 1-Phosphate 1, 5-Phosphomutase Ec:5.4.2.7 (r0570)
   2-Deoxy-D-ribose 1-phosphate <=> 2-deoxy-D-ribose 5-phosphate(2-)  (cytosol)
   Genes: U5S_RS08670

9. glucose 6-phosphate dehydrogenase (G6PDH2)
   D-Glucose 6-phosphate + Nicotinamide adenine dinucleotide phosphate => 6-phospho-D-glucono-1,5-lactone + proton + Nicotinamide adenine dinucleotide phosphate - reduced  (cytosol)
   Genes: U5S_RS15650

10. 6-Phosphogluconolactonase (PGL), EC 3.1.1.31
   6-phospho-D-glucono-1,5-lactone + Water => 6-Phospho-D-gluconate + proton  (cytosol)
   Genes: 1158469.3.11_32.peg

11. Phosphogluconate Dehydrogenase (GND), EC 1.1.1.351, 1.1.1.44
   6-Phospho-D-gluconate + Nicotinamide adenine dinucleotide phosphate => Carbon dioxide + Nicotinamide adenine dinucleotide phosphate - reduced + D-ribulose 5-phosphate(2-)  (cytosol)
   Genes: 1158469.3.2329_18.peg

12. Ribulose 5-Phosphate 3-Epimerase (RPE), EC 5.1.3.1
   D-ribulose 5-phosphate(2-) <=> D-xylulose 5-phosphate(2-)  (cytosol)
   Genes: U5S_RS13950

13. Ribose-5-Phosphate Isomerase (RPI), EC 5.3.1.6
   alpha-D-Ribose 5-phosphate <=> D-ribulose 5-phosphate(2-)  (cytosol)
   Genes: U5S_RS06190

14. gluconokinase (GNK), EC 2.7.1.12
   ATP + D-gluconate => 6-Phospho-D-gluconate + ADP + proton  (cytosol)
   Genes: U5S_RS07010

15. Phosphopentomutase (PPM), EC 5.4.2.-, 5.4.2.2, 5.4.2.7
   alpha-D-Ribose 1-phosphate <=> alpha-D-Ribose 5-phosphate  (cytosol)
   Genes: U5S_RS08670

16. Phosphoribosylpyrophosphate Synthetase (PRPPS), EC 2.7.6.1
   ATP + alpha-D-Ribose 5-phosphate <=> AMP + proton + 5-Phospho-alpha-D-ribose 1-diphosphate  (cytosol)
   Genes: U5S_RS10320

17. Ribokinase (RBK), EC 2.7.1.15
   ATP + D-ribose => ADP + proton + alpha-D-Ribose 5-phosphate  (cytosol)
   Genes: U5S_RS09305

18. D-Ribulokinase (RBK_D), EC 2.7.1.47
   ATP + D-ribulose => ADP + proton + D-ribulose 5-phosphate(2-)  (cytosol)
   Genes: U5S_RS10675

19. L-ribulokinase (L-ribulose) (RBK_L1), EC 2.7.1.16
   ATP + L-Ribulose => ADP + proton + L-Ribulose 5-phosphate  (cytosol)
   Genes: U5S_RS10675

20. Xylitol Dehydrogenase (D-Xyulose-Forming) (XYLTD_Dr), EC 1.1.1.9
   Nicotinamide adenine dinucleotide + xylitol <=> proton + Nicotinamide adenine dinucleotide - reduced + D-xylulose  (cytosol)
   Genes: U5S_RS09245 or U5S_RS09225

Genes: U5S_RS09305, U5S_RS08665, U5S_RS05215, U5S_RS05155, U5S_RS07510, U5S_RS15650, 1158469.3.2329_18.peg, U5S_RS07010, U5S_RS16550, 1158469.3.11_32.peg, U5S_RS08670, U5S_RS10320, U5S_RS10675, U5S_RS13950, U5S_RS06190, 1158469.3.2586_41.peg, 1158469.3.2098_42.peg, U5S_RS09245, U5S_RS09225